Phosphotransferase system (PTS) - Haloquadratum walsbyi DSM 16790
KEGG pathway hwa02060
Organism: Haloquadratum walsbyi DSM 16790 (Prokaryotes > Archaea > Methanobacteriota > Haloquadratum)
The steps and any description are KEGG's general ones. This genome's genes are matched to them by orthology.
Class: Environmental Information Processing > Membrane transport

Interactions and regulation (reference wiring, genes placed by orthology)
* Key: -> activation, -| inhibition, => induced expression, =| repressed expression, --- binding, -+- dissociation, ..> indirect effect, -/- lost interaction, ... state change.
* ptsI -> ptsH (phosphorylation)

Genes
* ptsI (HQ_2709A): phosphotransferase system component I [K08483; EC 2.7.3.9]
* ptsH (HQ_2708A): phosphocarrier protein HPr [K02784]
